De Novo Triacylglycerol Biosynthesis TG(22:1(13Z)/20:1(11Z)/18:3(9Z,12Z,15Z)) (PW174053)

Organism: Rattus norvegicus
Category: Metabolic
Propagated by homology from PW024436

Summary:
A triglyceride (TG, triacylglycerol, TAG, or triacylglyceride) is an ester derived from glycerol and three fatty acids. Triglycerides are the main constituents of body fat in humans and other animals, as well as vegetable fat. They are also present in the blood to enable the bidirectional transference of adipose fat and blood glucose from the liver, and are a major component of human skin oils. (Wikipedia) De novo biosynthesis of triglycerides is also known as the phosphatidic acid pathway, and it is mainly associated with the liver and adipose tissue. All membrane-localized enzymes are coloured dark green in the image. First, dihydroxyacetone phosphate (or glycerone phosphate) from glycolysis is used by the cytosolic enzyme glycerol-3-phosphate dehydrogenase [NAD(+)] to synthesize sn-glycerol 3-phosphate. Second, the mitochondrial outer membrane enzyme glycerol-3-phosphate acyltransferase esterifies an acyl-group to the sn-1 position of sn-glycerol 3-phosphate to form 1-acyl-sn-glycerol 3-phosphate (lysophosphatidic acid or LPA). The next three steps are localized to the endoplasmic reticulum membrane. The enzyme 1-acyl-sn-glycerol-3-phosphate acyltransferase converts LPA into phosphatidic acid (1,2-diacyl-sn-glycerol 3-phosphate) by esterifying an acyl-group to the sn-2 position of the glycerol backbone. Next, magnesium-dependent phosphatidate phosphatase catalyzes the conversion of phosphatidic acid into diacylglycerol. Last, the enzyme diacylglycerol O-acyltransferase synthesizes triacylglycerol from diacylglycerol and a fatty acyl-CoA.

Reactions among these elements:
1. Dihydroxyacetone phosphate + NADH => Glycerol 3-phosphate + NAD; catalyst: Glycerol-3-phosphate dehydrogenase [NAD(+)], cytoplasmic
2. Erucoyl-CoA + Glycerol 3-phosphate => Coenzyme A + LysoPA(22:1(13Z)/0:0); catalyst: Glycerol-3-phosphate acyltransferase (Gpat2)
3. LysoPA(22:1(13Z)/0:0) + Gondoyl-CoA => Coenzyme A + PA(22:1(13Z)/20:1(11Z)); catalyst: 1-Acyl-sn-glycerol-3-phosphate acyltransferase
4. PA(22:1(13Z)/20:1(11Z)) + Water => DG(22:1(13Z)/20:1(11Z)/0:0) + Phosphate; catalyst: Phosphatidate phosphatase
5. DG(22:1(13Z)/20:1(11Z)/0:0) + α-Linolenoyl-CoA => TG(22:1(13Z)/20:1(11Z)/18:3(9Z,12Z,15Z)) + Coenzyme A; catalyst: Diacylglycerol O-acyltransferase

Proteins:
Glycerol-3-phosphate dehydrogenase [NAD(+)], cytoplasmic (Gpd1, Q5I0F4)

Metabolites:
Coenzyme A; DG(22:1(13Z)/20:1(11Z)/0:0); Dihydroxyacetone phosphate; Erucoyl-CoA; Glycerol 3-phosphate; Gondoyl-CoA; Hydrogen Ion; LysoPA(22:1(13Z)/0:0); NAD; NADH; PA(22:1(13Z)/20:1(11Z)); Phosphate; TG(22:1(13Z)/20:1(11Z)/18:3(9Z,12Z,15Z)); Water; α-Linolenoyl-CoA